Arabinogalactan biosynthesis - Mycobacterium - Corynebacterium pseudotuberculosis CIP 52.97
KEGG pathway coi00572
Organism: Corynebacterium pseudotuberculosis CIP 52.97 (Prokaryotes > Bacteria > Actinomycetota > Corynebacterium)
Projected from a reference pathway through KEGG orthologs, so not all of it need apply to this organism.
Class: Metabolism > Glycan biosynthesis and metabolism

Galactofuranan biosynthesis, decaprenyl phosphate + UDP-GlcNAc (+ dTDP-Rha/UDP-Galf) => GL-5 (module M00888, complete in this genome):
1) Decaprenol phosphate + UDP-N-acetyl-D-glucosamine => GlcNAc-pyrophosphoryldecaprenol. UDP-N-acetyl-D-glucosamine + Decaprenol phosphate <=> UMP + GlcNAc-pyrophosphoryldecaprenol (R12075, EC 2.7.8.35). Catalysed by UDP-GlcNAc:undecaprenyl-phosphate/decaprenyl-phosphate GlcNAc-1-phosphate transferase: CPCIP5297_04390.
2) GlcNAc-pyrophosphoryldecaprenol + dTDP-L-rhamnose => Rhamnosyl-N-acetyl-glucosaminyl-decaprenyl diphosphate. dTDP-L-rhamnose + GlcNAc-pyrophosphoryldecaprenol <=> dTDP + Rhamnosyl-N-acetyl-glucosaminyl-decaprenyl diphosphate (R12077, EC 2.4.1.289). Catalysed by N-acetylglucosaminyl-diphospho-decaprenol L-rhamnosyltransferase: CPCIP5297_02675.
3) Rhamnosyl-N-acetyl-glucosaminyl-decaprenyl diphosphate + UDP-alpha-D-galactofuranose => Glycolipid 3. UDP-alpha-D-galactofuranose + Rhamnosyl-N-acetyl-glucosaminyl-decaprenyl diphosphate <=> UDP + Glycolipid 3 (R12078, EC 2.4.1.287). Catalysed by rhamnopyranosyl-N-acetylglucosaminyl-diphospho-decaprenol beta-1,3/1,4-galactofuranosyltransferase: CPCIP5297_00610.
4) Glycolipid 3 => Glycolipid 4. UDP-alpha-D-galactofuranose + Glycolipid 3 <=> UDP + Glycolipid 4 (R12079, EC 2.4.1.287). Catalysed by rhamnopyranosyl-N-acetylglucosaminyl-diphospho-decaprenol beta-1,3/1,4-galactofuranosyltransferase: CPCIP5297_00610.
5) Glycolipid 4 => Glycolipid 5. UDP-alpha-D-galactofuranose + Glycolipid 4 <=> UDP + Glycolipid 5 (R12080, EC 2.4.1.288). Catalysed by galactofuranosylgalactofuranosylrhamnosyl-N-acetylglucosaminyl-diphospho-decaprenol beta-1,5/1,6-galactofuranosyltransferase: CPCIP5297_10140.

Further reactions:
  AGP + Trehalose monomycolate => mAGP. Trehalose monomycolate + AGP <=> alpha,alpha-Trehalose + mAGP (R13278, EC 2.3.1.-). Catalysed by diacylglycerol O-acyltransferase / trehalose O-mycolyltransferase / mycolyltransferase Ag85: CPCIP5297_09050, CPCIP5297_10120.

Other genes on the map:
  CPCIP5297_00570: hypothetical protein [K13686; EC 2.4.2.46]
  CPCIP5297_06210: DUF2029 domain-containing protein [K16647; EC 2.4.2.47]

Modules complete in this genome:
  Galactofuranan biosynthesis, decaprenyl phosphate + UDP-GlcNAc (+ dTDP-Rha/UDP-Galf) => GL-5 (M00888)
